Heavy Metal Tolerance in an organism or community that the file does not name
Subsystem of SRR9206390.asm1 (Gibbons-Lab/2021_microbiome_course_data), a genome-scale metabolic model of an organism or community that the file does not name. It holds 4 reactions and 2 genes.
The model file names no subsystems; reactions are grouped by the subsystem or pathway that their identifiers have in BiGG, VMH, KEGG or MetaCyc, so a group may be only a fragment of its pathway.

reaction | equation | compartment | EC | gene rule | PMID
CD2t5: Cadmium  Cd2  transport out via proton antiport  cytosolexternal | Cadmium [cytosol] + H+ [periplasm] -> Cadmium [extracellular space] + H+ [cytosol] | several | - | k141_21_178 and k141_23_22 | -
CD2t6: Cadmium  Cd2  transport out via proton antiport  periplasmexternal | Cadmium [periplasm] + H+ [periplasm] -> Cadmium [extracellular space] + H+ [cytosol] | several | - | k141_21_178 and k141_23_22 | -
ZN2t5: Zinc  Zn2  transport out via proton antiport  cytosolexternal | H+ [periplasm] + Zinc [cytosol] -> H+ [cytosol] + Zinc [extracellular space] | several | - | k141_21_178 and k141_23_22 | -
ZN2t6: Zinc  Zn2  transport out via proton antiport  periplasmexternal | H+ [periplasm] + Zinc [periplasm] -> H+ [cytosol] + Zinc [extracellular space] | several | - | k141_21_178 and k141_23_22 | -

Genes: k141_21_178, k141_23_22